Pyruvate metabolism in Megamonas funiformis == rupellensis (metagenomic species pangenome msp_0134)
Subsystem of Gut microbiome atlas model msp_0134, a genome-scale metabolic model of Megamonas funiformis == rupellensis (metagenomic species pangenome msp_0134). It holds 10 reactions.
The model file names no subsystems; reactions are grouped by the subsystem or pathway that their identifiers have in BiGG, VMH, KEGG or MetaCyc, so a group may be only a fragment of its pathway.

reaction | equation | compartment | EC | gene rule | PMID
rxn00159: (S)-Malate:NADP+ oxidoreductase(oxaloacetate-decarboxylating) | NAD + L-Malate <=> NADH + CO2 + Pyruvate | cytosol | 1.1.1.38, 1.1.1.39, 1.1.1.40, 4.1.1.3 | - | -
rxn00157: Acetyl-CoA:formate C-acetyltransferase | CoA + Pyruvate => Acetyl-CoA + Formate | cytosol | 2.3.1.54 | - | -
rxn00161: (S)-Malate:NADP+ oxidoreductase(oxaloacetate-decarboxylating) | NADP + L-Malate <=> NADPH + CO2 + Pyruvate | cytosol | 1.1.1.38, 1.1.1.39, 1.1.1.40, 4.1.1.3 | - | -
rxn00162: Oxaloacetate carboxy-lyase | Oxaloacetate + H+ => CO2 + Pyruvate | cytosol | 4.1.1.3 | - | -
rxn00227: Acetyl phosphate phosphohydrolase | H2O + Acetylphosphate => Phosphate + Acetate + 2 H+ | cytosol | 3.6.1.7 | - | -
rxn01274: S-(2-Hydroxyacyl)glutathione hydrolase | H2O + (R)-S-Lactoylglutathione => GSH + H+ + D-Lactate | cytosol | 3.1.2.6 | - | -
rxn00146: (R)-Lactate:ferricytochrome-c 2-oxidoreductase | 2 Cytochrome c3+ + D-Lactate => Pyruvate + 2 H+ + 2 Cytochrome c2+ | cytosol | 1.1.2.4, 1.1.2.5 | - | -
rxn01667: NTP:pyruvate O2-phosphotransferase | Phosphoenolpyruvate + NDP => Pyruvate + NTP | cytosol | 2.7.1.40 | - | -
rxn01834: (R)-S-Lactoylglutathione methylglyoxal-lyase (isomerizing) | (R)-S-Lactoylglutathione => GSH + 2-Oxopropanal | cytosol | 4.4.1.5 | - | -
rxn01831: (R)-Lactaldehyde:NAD+ oxidoreductase | NADH + H+ + 2-Oxopropanal => NAD + D-Lactaldehyde | cytosol | 1.1.1.78, 1.1.1.79, 1.1.1.21 | - | -